Drug metabolism - cytochrome P450 in Corynebacterium lipophiloflavum DSM 44291
Subsystem of 525263.3 (emmamglass/ProbioticsAndWomensHealth), a genome-scale metabolic model of Corynebacterium lipophiloflavum DSM 44291. It holds 5 reactions and 7 genes.
The model file names no subsystems; reactions are grouped by the subsystem or pathway that their identifiers have in BiGG, VMH, KEGG or MetaCyc, so a group may be only a fragment of its pathway.
The model names genes by KEGG entries, such as csan:E3227_04495. These are probably homologs, not this organism's own genes.

reaction | equation | compartment | EC | gene rule | PMID
rxn11834_c: 2-phenyl-1,3-propanediol monocarbamate:NAD+ oxidoreductase | 2-Phenyl-1,3-propanediol monocarbamate + NAD <-> 3-Carbamoyl-2-phenylpropionaldehyde + NADH + H+ | cytosol | 1.1.1.1 | csan:E3227_04495 or bxe:Bxe_B2518 or msm:MSMEG_6616 or cur:cu1829 | -
rxn11838_c: 4-hydroxy-5-phenyltetrahydro-1,3-oxazin-2-one:NAD+ oxidoreductase | 4-Hydroxy-5-phenyltetrahydro-1,3-oxazin-2-one + NAD -> 5-Phenyl-1,3-oxazinane-2,4-dione + NADH + H+ | cytosol | 1.1.1.1 | csan:E3227_04495 or bxe:Bxe_B2518 or msm:MSMEG_6616 or cur:cu1829 | -
rxn11809_c: alcophosphamide:NAD+ oxidoreductase | Aldophosphamide + NADH + H+ <-> Alcophosphamide + NAD | cytosol | 1.1.1.1 | csan:E3227_04495 or bxe:Bxe_B2518 or msm:MSMEG_6616 or cur:cu1829 | -
rxn11794_c: tamoxifen,NADPH:oxygen oxidoreductase (N-oxide-forming) | Tamoxifen + NADPH + O2 <-> Tamoxifen N-oxide + H2O + NADP | cytosol | 1.14.13.8 | ami:Amir_2070 or cyn:Cyan7425_2881 | -
rxn11808_c: 4-Glutathionyl Cyclophosphamide Hydrolase | GSH + Aldophosphamide <-> 4-Glutathionyl cyclophosphamide + H2O | cytosol | 2.5.1.18 | amon:H9L24_15370 | -

Genes: csan:E3227_04495, bxe:Bxe_B2518, msm:MSMEG_6616, cur:cu1829, ami:Amir_2070, cyn:Cyan7425_2881, amon:H9L24_15370